A KEGG organism pathway
Organism: Sporosarcina sp. P37 (Prokaryotes > Bacteria > Bacilli > Sporosarcina)
Genes are placed on KEGG's reference pathway by orthology. The organism may not use every step.

Reactions
UDP-N-acetyl-alpha-D-glucosamine => UDP-N-acetyl-3-(1-carboxyvinyl)-D-glucosamine. Phosphoenolpyruvate + UDP-N-acetyl-alpha-D-glucosamine <=> UDP-N-acetyl-3-(1-carboxyvinyl)-D-glucosamine + Orthophosphate (R00660, EC 2.5.1.7). Catalysed by UDP-N-acetylglucosamine 1-carboxyvinyltransferase: SporoP37_11815, SporoP37_11970.
UDP-N-acetyl-3-(1-carboxyvinyl)-D-glucosamine => UDP-N-acetylmuramate. UDP-N-acetylmuramate + NAD+ <=> UDP-N-acetyl-3-(1-carboxyvinyl)-D-glucosamine + NADH + H+ (R03191, EC 1.3.1.98). Catalysed by UDP-N-acetylmuramate dehydrogenase: SporoP37_07750.
UDP-N-acetylmuramate => UDP-N-acetylmuramoyl-L-alanine. ATP + UDP-N-acetylmuramate + L-Alanine <=> ADP + Orthophosphate + UDP-N-acetylmuramoyl-L-alanine (R03193, EC 6.3.2.8). Catalysed by UDP-N-acetylmuramate--alanine ligase: SporoP37_03180.
UDP-N-acetylmuramoyl-L-alanine => UDP-N-acetylmuramoyl-L-alanyl-D-glutamate. ATP + UDP-N-acetylmuramoyl-L-alanine + D-Glutamate <=> ADP + Orthophosphate + UDP-N-acetylmuramoyl-L-alanyl-D-glutamate (R02783, EC 6.3.2.9). Catalysed by UDP-N-acetylmuramoylalanine--D-glutamate ligase: murD (SporoP37_14180).
UDP-N-acetylmuramoyl-L-alanyl-D-glutamate => UDP-N-acetylmuramoyl-L-alanyl-gamma-D-glutamyl-L-lysine. ATP + UDP-N-acetylmuramoyl-L-alanyl-D-glutamate + L-Lysine <=> ADP + Orthophosphate + UDP-N-acetylmuramoyl-L-alanyl-gamma-D-glutamyl-L-lysine (R02786, EC 6.3.2.7). Catalysed by UDP-N-acetylmuramoyl-L-alanyl-D-glutamate-L-lysine ligase: SporoP37_13755.
UDP-N-acetylmuramoyl-L-alanyl-gamma-D-glutamyl-L-lysine + D-Alanyl-D-alanine => UDPMurNAc(oyl-L-Ala-D-gamma-Glu-L-Lys-D-Ala-D-Ala). ATP + UDP-N-acetylmuramoyl-L-alanyl-gamma-D-glutamyl-L-lysine + D-Alanyl-D-alanine <=> ADP + Orthophosphate + UDPMurNAc(oyl-L-Ala-D-gamma-Glu-L-Lys-D-Ala-D-Ala) (R04573, EC 6.3.2.10). Catalysed by UDP-N-acetylmuramoyl-tripeptide--D-alanyl-D-alanine ligase: SporoP37_07595.
UDPMurNAc(oyl-L-Ala-D-gamma-Glu-L-Lys-D-Ala-D-Ala) + di-trans,poly-cis-Undecaprenyl phosphate => MurAc(oyl-L-Ala-D-gamma-Glu-L-Lys-D-Ala-D-Ala)-diphospho-undecaprenol. UDPMurNAc(oyl-L-Ala-D-gamma-Glu-L-Lys-D-Ala-D-Ala) + di-trans,poly-cis-Undecaprenyl phosphate <=> UMP + MurAc(oyl-L-Ala-D-gamma-Glu-L-Lys-D-Ala-D-Ala)-diphospho-undecaprenol (R05629, EC 2.7.8.13). Catalysed by phospho-N-acetylmuramoyl-pentapeptide-transferase: SporoP37_14175.
MurAc(oyl-L-Ala-D-gamma-Glu-L-Lys-D-Ala-D-Ala)-diphospho-undecaprenol => Undecaprenyl-diphospho-N-acetylmuramoyl-(N-acetylglucosamine)-L-alanyl-gamma-D-glutamyl-L-lysyl-D-alanyl-D-alanine. MurAc(oyl-L-Ala-D-gamma-Glu-L-Lys-D-Ala-D-Ala)-diphospho-undecaprenol + UDP-N-acetyl-alpha-D-glucosamine <=> Undecaprenyl-diphospho-N-acetylmuramoyl-(N-acetylglucosamine)-L-alanyl-gamma-D-glutamyl-L-lysyl-D-alanyl-D-alanine + UDP (R05662, EC 2.4.1.227). Catalysed by UDP-N-acetylglucosamine--N-acetylmuramyl-(pentapeptide) pyrophosphoryl-undecaprenol N-acetylglucosamine transferase: SporoP37_01310.
Undecaprenyl-diphospho-N-acetylmuramoyl-(N-acetylglucosamine)-L-alanyl-gamma-D-glutamyl-L-lysyl-D-alanyl-D-alanine => Undecaprenyl-diphospho-N-acetylmuramoyl-(N-acetylglucosamine)-L-alanyl-gamma-D-glutamyl-L-lysyl-(L-alanyl)-D-alanyl-D-alanine. L-Alanyl-tRNA + Undecaprenyl-diphospho-N-acetylmuramoyl-(N-acetylglucosamine)-L-alanyl-gamma-D-glutamyl-L-lysyl-D-alanyl-D-alanine <=> tRNA(Ala) + Undecaprenyl-diphospho-N-acetylmuramoyl-(N-acetylglucosamine)-L-alanyl-gamma-D-glutamyl-L-lysyl-(L-alanyl)-D-alanyl-D-alanine (R08779, EC 2.3.2.10). Catalysed by serine/alanine adding enzyme: SporoP37_05875.
UDP-N-acetylmuramoyl-L-alanyl-D-glutamate => UDP-N-acetylmuramoyl-L-alanyl-gamma-D-glutamyl-meso-2,6-diaminopimelate. ATP + UDP-N-acetylmuramoyl-L-alanyl-D-glutamate + meso-2,6-Diaminoheptanedioate <=> ADP + Orthophosphate + UDP-N-acetylmuramoyl-L-alanyl-gamma-D-glutamyl-meso-2,6-diaminopimelate (R02788, EC 6.3.2.13). Catalysed by UDP-N-acetylmuramoyl-L-alanyl-D-glutamate--2,6-diaminopimelate ligase: SporoP37_14055.
UDP-N-acetylmuramoyl-L-alanyl-gamma-D-glutamyl-meso-2,6-diaminopimelate + D-Alanyl-D-alanine => UDP-N-acetylmuramoyl-L-alanyl-D-glutamyl-6-carboxy-L-lysyl-D-alanyl-D-alanine. ATP + UDP-N-acetylmuramoyl-L-alanyl-gamma-D-glutamyl-meso-2,6-diaminopimelate + D-Alanyl-D-alanine <=> ADP + Orthophosphate + UDP-N-acetylmuramoyl-L-alanyl-D-glutamyl-6-carboxy-L-lysyl-D-alanyl-D-alanine (R04617, EC 6.3.2.10). Catalysed by UDP-N-acetylmuramoyl-tripeptide--D-alanyl-D-alanine ligase: SporoP37_07595.
UDP-N-acetylmuramoyl-L-alanyl-D-glutamyl-6-carboxy-L-lysyl-D-alanyl-D-alanine + di-trans,poly-cis-Undecaprenyl phosphate => Undecaprenyl-diphospho-N-acetylmuramoyl-L-alanyl-D-glutamyl-meso-2,6-diaminopimeloyl-D-alanyl-D-alanine. UDP-N-acetylmuramoyl-L-alanyl-D-glutamyl-6-carboxy-L-lysyl-D-alanyl-D-alanine + di-trans,poly-cis-Undecaprenyl phosphate <=> UMP + Undecaprenyl-diphospho-N-acetylmuramoyl-L-alanyl-D-glutamyl-meso-2,6-diaminopimeloyl-D-alanyl-D-alanine (R05630, EC 2.7.8.13). Catalysed by phospho-N-acetylmuramoyl-pentapeptide-transferase: SporoP37_14175.
Undecaprenyl-diphospho-N-acetylmuramoyl-L-alanyl-D-glutamyl-meso-2,6-diaminopimeloyl-D-alanyl-D-alanine => Undecaprenyl-diphospho-N-acetylmuramoyl-(N-acetylglucosamine)-L-alanyl-D-glutamyl-meso-2,6-diaminopimeloyl-D-alanyl-D-alanine. Undecaprenyl-diphospho-N-acetylmuramoyl-L-alanyl-D-glutamyl-meso-2,6-diaminopimeloyl-D-alanyl-D-alanine + UDP-N-acetyl-alpha-D-glucosamine <=> Undecaprenyl-diphospho-N-acetylmuramoyl-(N-acetylglucosamine)-L-alanyl-D-glutamyl-meso-2,6-diaminopimeloyl-D-alanyl-D-alanine + UDP (R05032, EC 2.4.1.227). Catalysed by UDP-N-acetylglucosamine--N-acetylmuramyl-(pentapeptide) pyrophosphoryl-undecaprenol N-acetylglucosamine transferase: SporoP37_01310.
UDP-N-acetyl-3-(1-carboxyvinyl)-D-glucosamine => UDP-N-acetylmuramate. UDP-N-acetylmuramate + NADP+ <=> UDP-N-acetyl-3-(1-carboxyvinyl)-D-glucosamine + NADPH + H+ (R03192, EC 1.3.1.98). Catalysed by UDP-N-acetylmuramate dehydrogenase: SporoP37_07750.
D-Alanine <=> D-Alanyl-D-alanine. ATP + 2 D-Alanine <=> ADP + Orthophosphate + D-Alanyl-D-alanine (R01150, EC 6.3.2.4). Catalysed by D-alanine-D-alanine ligase: SporoP37_07600.
di-trans,poly-cis-Undecaprenol => di-trans,poly-cis-Undecaprenyl phosphate. ATP + di-trans,poly-cis-Undecaprenol <=> ADP + di-trans,poly-cis-Undecaprenyl phosphate (R05626, EC 2.7.1.66). Catalysed by undecaprenol kinase: SporoP37_16395.
trans,trans-Farnesyl diphosphate => di-trans,poly-cis-Undecaprenyl diphosphate. trans,trans-Farnesyl diphosphate + 8 Isopentenyl diphosphate <=> di-trans,poly-cis-Undecaprenyl diphosphate + 8 Diphosphate (R06447, EC 2.5.1.31). Catalysed by undecaprenyl diphosphate synthase: SporoP37_14760.
di-trans,poly-cis-Undecaprenyl diphosphate => di-trans,poly-cis-Undecaprenyl phosphate. di-trans,poly-cis-Undecaprenyl diphosphate + H2O <=> di-trans,poly-cis-Undecaprenyl phosphate + Orthophosphate (R05627, EC 3.6.1.27). Catalysed by undecaprenyl-diphosphatase: SporoP37_10730; undecaprenyl-diphosphatase: SporoP37_08610.

Other genes on the map
SporoP37_15610: hypothetical protein [K05366; EC 2.4.99.28, 3.4.16.4]
SporoP37_04980: penicillin-binding protein [K12555; EC 2.4.99.28, 3.4.16.4]
SporoP37_04415: penicillin-binding protein [K18770; EC 2.4.99.28, 3.4.16.4]
SporoP37_11670: penicillin-binding protein [K21464; EC 2.4.99.28, 3.4.16.4]
SporoP37_14165: penicillin-binding protein [K08724]
SporoP37_14170: stage V sporulation protein D [K08384]
SporoP37_00115: penicillin-binding protein [K21465]
SporoP37_01405: hypothetical protein [K07258; EC 3.4.16.4]
SporoP37_09670: D-alanyl-D-alanine carboxypeptidase [K07258; EC 3.4.16.4]
SporoP37_15285: D-alanyl-D-alanine carboxypeptidase [K07258; EC 3.4.16.4]
SporoP37_07405: D-alanyl-D-alanine carboxypeptidase/D-alanyl-D-alanine-endopeptidase [K07259; EC 3.4.16.4, 3.4.21.-]
SporoP37_07640: D-alanyl-D-alanine carboxypeptidase [K07260; EC 3.4.17.14]
SporoP37_03130: peptidoglycan glycosyltransferase [K03693]

Name of this pathway: Peptidoglycan biosynthesis - Sporosarcina sp. P37
KEGG pathway spop00550
Class: Metabolism > Glycan biosynthesis and metabolism
